W290_S156.asm1 (Gibbons-Lab/2023_cdiff_venturelli): Glycine, serine and threonine metabolism
Organism: an organism or community that the file does not name
5 reactions and 9 genes.
The model file names no subsystems; reactions are grouped by the subsystem or pathway that their identifiers have in BiGG, VMH, KEGG or MetaCyc, so a group may be only a fragment of its pathway.

- Choline + Nicotinamide adenine dinucleotide phosphate -> Betaine aldehyde + H+ + Nicotinamide adenine dinucleotide phosphate - reduced in the cytosol. CHOLD3, encoded by W290_S156_k141_103_20 or W290_S156_k141_150_179.
- Glycine + H+ + Lipoylprotein S2X -> S Aminomethyldihydrolipoylprotein CH6NS2X + CO2 in the cytosol. Glycine-cleavage complex (EC 1.4.4.2), encoded by W290_S156_k141_134_3 and W290_S156_k141_134_4. KEGG R03425; MetaNetX MNXR100067.
- L-Serine -> 2-aminoprop-2-enoate + H2O + H+ in the cytosol. SERDA, encoded by W290_S156_k141_105_47.
- 2-aminoprop-2-enoate + H2O + H+ -> Ammonium + Pyruvate in the cytosol. APDH, no gene assigned.
- L-Serine <-> D-Serine in the cytosol. Serine racemase (EC 5.1.1.10, 5.1.1.18), encoded by W290_S156_k141_103_70 or W290_S156_k141_118_57 or W290_S156_k141_134_33 or W290_S156_k141_150_305. Rhea 10980, 10981; KEGG R00589; MetaNetX MNXR104348.

Genes: W290_S156_k141_103_20, W290_S156_k141_150_179, W290_S156_k141_134_3, W290_S156_k141_134_4, W290_S156_k141_105_47, W290_S156_k141_103_70, W290_S156_k141_118_57, W290_S156_k141_134_33, W290_S156_k141_150_305